Pathway: Metabolic pathways - Planococcus halocryophilus (part 6 of 7)
KEGG pathway phc01100
Organism: Planococcus halocryophilus (Prokaryotes > Bacteria > Bacilli > Planococcus)
Genes are placed on KEGG's reference pathway by orthology. The organism may not use every step.

Further reactions
- L-Methionine <=> L-Methionine S-oxide. L-Methionine + Thioredoxin disulfide + H2O <=> L-Methionine S-oxide + Thioredoxin (R02025, EC 1.8.4.14). Catalysed by L-methionine (R)-S-oxide reductase: BBI08_02105.
- Cob(I)yrinate a,c diamide <=> Adenosyl cobyrinate a,c diamide. Cob(I)yrinate a,c diamide + ATP <=> Adenosyl cobyrinate a,c diamide + Triphosphate (R05220, EC 2.5.1.17). Catalysed by cob(I)alamin adenosyltransferase: BBI08_00435, BBI08_04420, BBI08_09400.
- 1-(5'-Phosphoribosyl)-5-amino-4-imidazolecarboxamide <=> 5-Amino-4-imidazolecarboxyamide. 1-(5'-Phosphoribosyl)-5-amino-4-imidazolecarboxamide + Diphosphate <=> 5-Amino-4-imidazolecarboxyamide + 5-Phospho-alpha-D-ribose 1-diphosphate (R04378, EC 2.4.2.7). Catalysed by adenine phosphoribosyltransferase: BBI08_02825.
- Hypoxanthine <=> Adenine. Adenine + H2O <=> Hypoxanthine + Ammonia (R01244, EC 3.5.4.2). Catalysed by adenine deaminase: BBI08_00120, BBI08_16545.
- Hypoxanthine <=> Deoxyinosine. Deoxyinosine + Orthophosphate <=> Hypoxanthine + 2-Deoxy-D-ribose 1-phosphate (R02748, EC 2.4.2.1). Catalysed by purine-nucleoside phosphorylase: BBI08_04880.
- IMP <=> Hypoxanthine. IMP + Diphosphate <=> Hypoxanthine + 5-Phospho-alpha-D-ribose 1-diphosphate (R01132, EC 2.4.2.8). Catalysed by hypoxanthine phosphoribosyltransferase: BBI08_12830.
- IMP <=> GMP. IMP + Ammonia + NADP+ <=> GMP + NADPH + H+ (R01134, EC 1.7.1.7). Catalysed by GMP reductase: BBI08_04460.
- Dimethylallyl diphosphate <=> tRNA containing 6-isopentenyladenosine. Dimethylallyl diphosphate + tRNA adenine <=> Diphosphate + tRNA containing 6-isopentenyladenosine (R01122, EC 2.5.1.75). Catalysed by tRNA dimethylallyltransferase: BBI08_06490.
- 3-Methyl-2-oxobutanoic acid <=> L-Valine. L-Valine + H2O + NAD+ <=> 3-Methyl-2-oxobutanoic acid + Ammonia + NADH + H+ (R01434, EC 1.4.1.9). Catalysed by leucine dehydrogenase: BBI08_03485.
- 3-Methyl-2-oxobutanoic acid <=> [Dihydrolipoyllysine-residue (2-methylpropanoyl)transferase] S-(2-methylpropanoyl)dihydrolipoyllysine. 3-Methyl-2-oxobutanoic acid + Enzyme N6-(lipoyl)lysine <=> [Dihydrolipoyllysine-residue (2-methylpropanoyl)transferase] S-(2-methylpropanoyl)dihydrolipoyllysine + CO2 (R01701, EC 1.2.4.4). Catalysed by 2-oxoisovalerate dehydrogenase E1 component subunit alpha: BBI08_03500; 2-oxoisovalerate dehydrogenase E1 component subunit beta: BBI08_03505.
- 2-Oxobutanoate <=> 2-(alpha-Hydroxypropyl)thiamine diphosphate. 2-Oxobutanoate + Thiamin diphosphate <=> 2-(alpha-Hydroxypropyl)thiamine diphosphate + CO2 (R10996, EC 1.2.4.4). Catalysed by 2-oxoisovalerate dehydrogenase E1 component subunit alpha: BBI08_03500; 2-oxoisovalerate dehydrogenase E1 component subunit beta: BBI08_03505.
- 2-(alpha-Hydroxypropyl)thiamine diphosphate <=> Enzyme N6-(S-propyldihydrolipoyl)lysine. 2-(alpha-Hydroxypropyl)thiamine diphosphate + Enzyme N6-(lipoyl)lysine <=> Enzyme N6-(S-propyldihydrolipoyl)lysine + Thiamin diphosphate (R10997, EC 1.2.4.4). Catalysed by 2-oxoisovalerate dehydrogenase E1 component subunit alpha: BBI08_03500; 2-oxoisovalerate dehydrogenase E1 component subunit beta: BBI08_03505.
- (S)-3-Methyl-2-oxopentanoic acid <=> L-Isoleucine. L-Isoleucine + NAD+ + H2O <=> (S)-3-Methyl-2-oxopentanoic acid + Ammonia + NADH + H+ (R02196, EC 1.4.1.9). Catalysed by leucine dehydrogenase: BBI08_03485.
- (S)-3-Methyl-2-oxopentanoic acid <=> [Dihydrolipoyllysine-residue (2-methylpropanoyl)transferase] S-(2-methylbutanoyl)dihydrolipoyllysine. (S)-3-Methyl-2-oxopentanoic acid + Enzyme N6-(lipoyl)lysine <=> [Dihydrolipoyllysine-residue (2-methylpropanoyl)transferase] S-(2-methylbutanoyl)dihydrolipoyllysine + CO2 (R04225, EC 1.2.4.4). Catalysed by 2-oxoisovalerate dehydrogenase E1 component subunit alpha: BBI08_03500; 2-oxoisovalerate dehydrogenase E1 component subunit beta: BBI08_03505.
- (S)-2-Methylbutanoyl-CoA <=> [Dihydrolipoyllysine-residue (2-methylpropanoyl)transferase] S-(2-methylbutanoyl)dihydrolipoyllysine. (S)-2-Methylbutanoyl-CoA + Enzyme N6-(dihydrolipoyl)lysine <=> CoA + [Dihydrolipoyllysine-residue (2-methylpropanoyl)transferase] S-(2-methylbutanoyl)dihydrolipoyllysine (R03174, EC 2.3.1.168). Catalysed by 2-oxoisovalerate dehydrogenase E2 component (dihydrolipoyl transacylase): BBI08_03510.
- D-Fructose <=> D-Fructose 6-phosphate. ATP + D-Fructose <=> ADP + D-Fructose 6-phosphate (R00760, EC 2.7.1.4). Catalysed by fructokinase: BBI08_10570.
- D-Fructose 1-phosphate <=> Glycerone phosphate. D-Fructose 1-phosphate <=> Glycerone phosphate + D-Glyceraldehyde (R02568, EC 4.1.2.13). Catalysed by fructose-bisphosphate aldolase, class I: BBI08_16360; fructose-bisphosphate aldolase, class II: BBI08_09325.
- D-Fructose 1-phosphate <=> D-Fructose 1,6-bisphosphate. ATP + D-Fructose 1-phosphate <=> ADP + D-Fructose 1,6-bisphosphate (R13203, EC 2.7.1.56). Catalysed by 1-phosphofructokinase: BBI08_04345.
- D-Fructose <=> D-Fructose 1-phosphate. Protein N(pi)-phospho-L-histidine + D-Fructose <=> Protein histidine + D-Fructose 1-phosphate (R03232, EC 2.7.1.202). Catalysed by fructose PTS system EIIBC or EIIC component: BBI08_04340.
- beta-D-Glucose <=> beta-D-Glucose 6-phosphate. ATP + beta-D-Glucose <=> ADP + beta-D-Glucose 6-phosphate (R01600, EC 2.7.1.2). Catalysed by glucokinase: BBI08_15640.
- alpha-D-Glucose <=> Dextrin. Dextrin + H2O <=> D-Glucose + Dextrin (R01791, EC 3.2.1.10). Catalysed by oligo-1,6-glucosidase: BBI08_15635.
- alpha-D-Glucose 6-phosphate <=> alpha-D-Glucose. Protein N(pi)-phospho-L-histidine + D-Glucose <=> Protein histidine + alpha-D-Glucose 6-phosphate (R02738, EC 2.7.1.199). Catalysed by maltose/glucose PTS system EIICB component: BBI08_11335; glucose PTS system EIICBA or EIICB component: BBI08_12120.
- CTP <=> CMP. CTP + H2O <=> CMP + Diphosphate (R00515, EC 3.6.1.-). Catalysed by nucleoside triphosphate pyrophosphatase: BBI08_02700.
- Cytidine <=> Uridine. Cytidine + H2O <=> Uridine + Ammonia (R01878, EC 3.5.4.5). Catalysed by cytidine deaminase: BBI08_03115.
- Uracil <=> Pseudouridine 5'-phosphate. Uracil + D-Ribose 5-phosphate <=> Pseudouridine 5'-phosphate + H2O (R01055, EC 4.2.1.70). Catalysed by pseudouridylate synthase: BBI08_00285.
- Cytidine <=> Cytosine. Cytidine + Orthophosphate <=> Cytosine + alpha-D-Ribose 1-phosphate (R02296, EC 2.4.2.2). Catalysed by pyrimidine-nucleoside phosphorylase: deoA.
- CMP <=> Cytidine. ATP + Cytidine <=> ADP + CMP (R00513, EC 2.7.1.48). Catalysed by uridine kinase: BBI08_02935.
- CMP <=> Cytidine. UTP + Cytidine <=> UDP + CMP (R00516). Catalysed by uridine kinase: BBI08_02935.
- CMP <=> Cytidine. GTP + Cytidine <=> GDP + CMP (R00517, EC 2.7.1.48). Catalysed by uridine kinase: BBI08_02935.
- CMP <=> Cytidine. dATP + Cytidine <=> dADP + CMP (R01548). Catalysed by uridine kinase: BBI08_02935.
- CMP <=> Cytidine. dGTP + Cytidine <=> dGDP + CMP (R02091). Catalysed by uridine kinase: BBI08_02935.
- CMP <=> Cytidine. dCTP + Cytidine <=> dCDP + CMP (R02371). Catalysed by uridine kinase: BBI08_02935.
- CMP <=> Cytidine. dUTP + Cytidine <=> dUDP + CMP (R02372). Catalysed by uridine kinase: BBI08_02935.
- CDP <=> CMP. ATP + CMP <=> ADP + CDP (R00512, EC 2.7.4.25). Catalysed by CMP/dCMP kinase: BBI08_05925.
- dUDP <=> dUMP. ATP + dUMP <=> ADP + dUDP (R02098, EC 2.7.4.9). Catalysed by dTMP kinase: BBI08_12655.
- dUMP <=> dCMP. dCMP + H2O <=> dUMP + Ammonia (R01663, EC 3.5.4.12). Catalysed by dCMP deaminase: BBI08_03010.
- Glutaryl-CoA <=> Glutaconyl-1-CoA. Glutaryl-CoA + Acceptor <=> Glutaconyl-1-CoA + Reduced acceptor (R05579, EC 1.3.99.32). Catalysed by glutaryl-CoA dehydrogenase (non-decarboxylating): BBI08_16240.
- D-Lysine <=> 6-Amino-2-oxohexanoate. D-Lysine + 2-Oxo acid <=> 6-Amino-2-oxohexanoate + D-Amino acid (R02851, EC 2.6.1.21). Catalysed by D-alanine transaminase: BBI08_01960.
- D-Serine <=> Pyruvate. D-Serine <=> Pyruvate + Ammonia (R00221, EC 4.3.1.18). Catalysed by D-serine dehydratase: BBI08_06975.
- L-Serine <=> Dehydroalanine. L-Serine <=> Dehydroalanine + H2O (R00590, EC 4.3.1.17). Catalysed by L-serine dehydratase: BBI08_06860, BBI08_06865.
- L-Serine <=> 5,10-Methylenetetrahydromethanopterin. L-Serine + 5,6,7,8-Tetrahydromethanopterin <=> 5,10-Methylenetetrahydromethanopterin + Glycine + H2O (R09099, EC 2.1.2.1). Catalysed by glycine hydroxymethyltransferase: BBI08_09260.
- D-Glycerate <=> 2-Hydroxy-3-oxopropanoate. D-Glycerate + NAD+ <=> 2-Hydroxy-3-oxopropanoate + NADH + H+ (R01745, EC 1.1.1.60). Catalysed by 2-hydroxy-3-oxopropionate reductase: BBI08_11490.
- D-Glycerate <=> 2-Hydroxy-3-oxopropanoate. D-Glycerate + NADP+ <=> 2-Hydroxy-3-oxopropanoate + NADPH + H+ (R01747, EC 1.1.1.60). Catalysed by 2-hydroxy-3-oxopropionate reductase: BBI08_11490.
- Uroporphyrinogen I <=> Coproporphyrinogen I. Uroporphyrinogen I <=> Coproporphyrinogen I + 4 CO2 (R04972, EC 4.1.1.37). Catalysed by uroporphyrinogen decarboxylase: BBI08_00840.
- Heme <=> Heme O. Heme + H2O + trans,trans-Farnesyl diphosphate <=> Heme O + Diphosphate (R07411, EC 2.5.1.141). Catalysed by heme o synthase: BBI08_07275.
- Heme O <=> Heme A. Heme O + H2O + 2 Acceptor <=> Heme A + 2 Reduced acceptor (R07412, EC 1.17.99.9). Catalysed by heme a synthase: BBI08_07280.
- Hydroxyproline <=> L-1-Pyrroline-3-hydroxy-5-carboxylate. Hydroxyproline + NAD+ <=> L-1-Pyrroline-3-hydroxy-5-carboxylate + NADH + H+ (R03291, EC 1.5.1.2). Catalysed by pyrroline-5-carboxylate reductase: BBI08_03570.
- Hydroxyproline <=> L-1-Pyrroline-3-hydroxy-5-carboxylate. Hydroxyproline + NADP+ <=> L-1-Pyrroline-3-hydroxy-5-carboxylate + NADPH + H+ (R03293, EC 1.5.1.2). Catalysed by pyrroline-5-carboxylate reductase: BBI08_03570.
- alpha-D-Ribose 1-phosphate <=> D-Ribose 5-phosphate (R01057, EC 5.4.2.2, 5.4.2.7). Catalysed by phosphoglucomutase: BBI08_00655; phosphopentomutase: BBI08_06050.
- UMP <=> UTP. UTP + H2O <=> UMP + Diphosphate (R00662, EC 3.6.1.-). Catalysed by nucleoside triphosphate pyrophosphatase: BBI08_02700.
- UMP <=> Uracil. UMP + Diphosphate <=> Uracil + 5-Phospho-alpha-D-ribose 1-diphosphate (R00966, EC 2.4.2.9). Catalysed by uracil phosphoribosyltransferase: BBI08_09250; pyrimidine operon attenuation protein / uracil phosphoribosyltransferase: BBI08_07035.
- UMP <=> Uridine. UTP + Uridine <=> UDP + UMP (R00967). Catalysed by uridine kinase: BBI08_02935.
- UMP <=> Uridine. GTP + Uridine <=> GDP + UMP (R00968, EC 2.7.1.48). Catalysed by uridine kinase: BBI08_02935.
- UMP <=> Uridine. ITP + Uridine <=> IDP + UMP (R00970). Catalysed by uridine kinase: BBI08_02935.
- UMP <=> Uridine. dGTP + Uridine <=> dGDP + UMP (R01880). Catalysed by uridine kinase: BBI08_02935.
- UMP <=> Uridine. dTTP + Uridine <=> dTDP + UMP (R02097). Catalysed by uridine kinase: BBI08_02935.
- UMP <=> Uridine. dCTP + Uridine <=> dCDP + UMP (R02327). Catalysed by uridine kinase: BBI08_02935.
- UMP <=> Uridine. dUTP + Uridine <=> dUDP + UMP (R02332). Catalysed by uridine kinase: BBI08_02935.
- Thiamin diphosphate <=> Thiamin monophosphate. Thiamin diphosphate + H2O <=> Thiamin monophosphate + Orthophosphate (R00615, EC 3.6.1.-). Catalysed by ribosome biogenesis GTPase / thiamine phosphate phosphatase: BBI08_00670, BBI08_06895.
- Thiamin diphosphate <=> Thiamin triphosphate. Thiamin diphosphate + ADP <=> Thiamin triphosphate + AMP (R11319, EC 2.7.4.3). Catalysed by adenylate kinase: BBI08_13265.
- Inositol 1-phosphate <=> myo-Inositol. Inositol 1-phosphate + H2O <=> myo-Inositol + Orthophosphate (R01185, EC 3.1.3.25). Catalysed by myo-inositol-1(or 4)-monophosphatase: BBI08_07330.
- 2-Polyprenyl-6-methoxy-1,4-benzoquinone <=> 2-Polyprenyl-3-methyl-6-methoxy-1,4-benzoquinone. 2-Polyprenyl-6-methoxy-1,4-benzoquinone + S-Adenosyl-L-methionine <=> 2-Polyprenyl-3-methyl-6-methoxy-1,4-benzoquinone + S-Adenosyl-L-homocysteine (R08774). Catalysed by demethylmenaquinone methyltransferase / 2-methoxy-6-polyprenyl-1,4-benzoquinol methylase: BBI08_05865.
- Links Ubiquinol and Ubiquinone. 2 Ubiquinol + Oxygen + 4 H+ <=> 2 Ubiquinone + 2 H2O + 4 H+ (R11325, EC 7.1.1.7). Catalysed by cytochrome bd ubiquinol oxidase subunit I: BBI08_00185; cytochrome bd ubiquinol oxidase subunit II: BBI08_00190.
- L-Homocysteine <=> Hydrogen sulfide. L-Homocysteine + H2O <=> Hydrogen sulfide + Ammonia + 2-Oxobutanoate (R01283, EC 4.4.1.2). Catalysed by cystathionine gamma-lyase / homocysteine desulfhydrase: BBI08_09600.
- meso-2,6-Diaminoheptanedioate <=> UDP-N-acetylmuramoyl-L-alanyl-gamma-D-glutamyl-meso-2,6-diaminopimelate. ATP + UDP-N-acetylmuramoyl-L-alanyl-D-glutamate + meso-2,6-Diaminoheptanedioate <=> ADP + Orthophosphate + UDP-N-acetylmuramoyl-L-alanyl-gamma-D-glutamyl-meso-2,6-diaminopimelate (R02788, EC 6.3.2.13). Catalysed by UDP-N-acetylmuramoyl-L-alanyl-D-glutamate--2,6-diaminopimelate ligase: BBI08_14625.
- UDP-N-acetylmuramoyl-L-alanyl-gamma-D-glutamyl-meso-2,6-diaminopimelate <=> UDP-N-acetylmuramoyl-L-alanyl-D-glutamyl-6-carboxy-L-lysyl-D-alanyl-D-alanine. ATP + UDP-N-acetylmuramoyl-L-alanyl-gamma-D-glutamyl-meso-2,6-diaminopimelate + D-Alanyl-D-alanine <=> ADP + Orthophosphate + UDP-N-acetylmuramoyl-L-alanyl-D-glutamyl-6-carboxy-L-lysyl-D-alanyl-D-alanine (R04617, EC 6.3.2.10). Catalysed by UDP-N-acetylmuramoyl-tripeptide--D-alanyl-D-alanine ligase: BBI08_15135.
- UDP-N-acetylmuramoyl-L-alanyl-D-glutamyl-6-carboxy-L-lysyl-D-alanyl-D-alanine <=> Undecaprenyl-diphospho-N-acetylmuramoyl-L-alanyl-D-glutamyl-meso-2,6-diaminopimeloyl-D-alanyl-D-alanine. UDP-N-acetylmuramoyl-L-alanyl-D-glutamyl-6-carboxy-L-lysyl-D-alanyl-D-alanine + di-trans,poly-cis-Undecaprenyl phosphate <=> UMP + Undecaprenyl-diphospho-N-acetylmuramoyl-L-alanyl-D-glutamyl-meso-2,6-diaminopimeloyl-D-alanyl-D-alanine (R05630, EC 2.7.8.13). Catalysed by phospho-N-acetylmuramoyl-pentapeptide-transferase: BBI08_07115.
- Undecaprenyl-diphospho-N-acetylmuramoyl-L-alanyl-D-glutamyl-meso-2,6-diaminopimeloyl-D-alanyl-D-alanine <=> Undecaprenyl-diphospho-N-acetylmuramoyl-(N-acetylglucosamine)-L-alanyl-D-glutamyl-meso-2,6-diaminopimeloyl-D-alanyl-D-alanine. Undecaprenyl-diphospho-N-acetylmuramoyl-L-alanyl-D-glutamyl-meso-2,6-diaminopimeloyl-D-alanyl-D-alanine + UDP-N-acetyl-alpha-D-glucosamine <=> Undecaprenyl-diphospho-N-acetylmuramoyl-(N-acetylglucosamine)-L-alanyl-D-glutamyl-meso-2,6-diaminopimeloyl-D-alanyl-D-alanine + UDP (R05032, EC 2.4.1.227). Catalysed by UDP-N-acetylglucosamine--N-acetylmuramyl-(pentapeptide) pyrophosphoryl-undecaprenol N-acetylglucosamine transferase: BBI08_04855.
- Sucrose <=> D-Glucose + D-Fructose. Sucrose + H2O <=> D-Fructose + D-Glucose (R00801, EC 3.2.1.10, 3.2.1.20). Catalysed by oligo-1,6-glucosidase: BBI08_15635; alpha-glucosidase: BBI08_15665, BBI08_16335, BBI08_16645.
- Cellobiose <=> D-Glucose. Cellobiose + H2O <=> 2 D-Glucose (R00306, EC 3.2.1.21). Catalysed by beta-glucosidase: BBI08_12275.
- Cellodextrin <=> Cellobiose. Cellodextrin + (n-2) H2O <=> (n-2) D-Glucose + Cellobiose (R02887, EC 3.2.1.21). Catalysed by beta-glucosidase: BBI08_12275.
- beta-D-Glucoside <=> D-Glucose. beta-D-Glucoside + H2O <=> D-Glucose + ROH (R03527, EC 3.2.1.21). Catalysed by beta-glucosidase: BBI08_12275.
- D-Glucuronolactone <=> D-Glucarate. D-Glucuronolactone + NAD+ + 2 H2O <=> D-Glucarate + NADH + H+ (R02957, EC 1.2.1.3). Catalysed by aldehyde dehydrogenase (NAD+): BBI08_07615, BBI08_16745.
- 2,5-Dioxopentanoate <=> 2-Oxoglutarate. 2,5-Dioxopentanoate + NAD+ + H2O <=> 2-Oxoglutarate + NADH + H+ (R11768, EC 1.2.1.-). Catalysed by alpha-ketoglutaric semialdehyde dehydrogenase: BBI08_09775, BBI08_12030.
- O-Succinyl-L-homoserine <=> 2-Oxobutanoate. O-Succinyl-L-homoserine + H2O <=> 2-Oxobutanoate + Succinate + Ammonia (R00999, EC 2.5.1.48). Catalysed by cystathionine gamma-synthase: BBI08_07920, BBI08_08235, BBI08_16670.
- O-Succinyl-L-homoserine <=> L-Homocysteine. O-Succinyl-L-homoserine + Hydrogen sulfide <=> L-Homocysteine + Succinate (R01288, EC 2.5.1.48). Catalysed by cystathionine gamma-synthase: BBI08_07920, BBI08_08235, BBI08_16670.
- Indole-3-acetaldehyde <=> Indole-3-acetate. Indole-3-acetaldehyde + NAD+ + H2O <=> Indole-3-acetate + NADH + H+ (R02678, EC 1.2.1.3). Catalysed by aldehyde dehydrogenase (NAD+): BBI08_07615, BBI08_16745.
- (Indol-3-yl)acetamide <=> Indole-3-acetate. (Indol-3-yl)acetamide + H2O <=> Indole-3-acetate + Ammonia (R03096, EC 3.5.1.4). Catalysed by amidase: BBI08_15900.
- Formylanthranilate <=> Anthranilate. Formylanthranilate + H2O <=> Formate + Anthranilate (R00988, EC 3.5.1.9). Catalysed by arylformamidase: BBI08_00705.
- 3-Hydroxyanthranilate <=> Cinnavalininate. 2 3-Hydroxyanthranilate + 4 Oxygen <=> Cinnavalininate + 2 Superoxide + 2 Hydrogen peroxide + 2 H+ (R02670, EC 1.11.1.21, 1.11.1.6). Catalysed by catalase: BBI08_09975; catalase-peroxidase: BBI08_12265.
- Nicotinate D-ribonucleotide <=> Nicotinate. Nicotinate D-ribonucleotide + Diphosphate + ADP + Orthophosphate <=> Nicotinate + 5-Phospho-alpha-D-ribose 1-diphosphate + ATP + H2O + H+ (R01724, EC 6.3.4.21). Catalysed by nicotinate phosphoribosyltransferase: BBI08_16750.
- Nicotinate D-ribonucleoside <=> Nicotinate. Nicotinate D-ribonucleoside + Orthophosphate <=> Nicotinate + alpha-D-Ribose 1-phosphate + H+ (R02295, EC 2.4.2.1). Catalysed by purine-nucleoside phosphorylase: BBI08_04880.
- NAD+ <=> NADP+. ATP + NAD+ <=> ADP + NADP+ (R00104, EC 2.7.1.23). Catalysed by NAD+ kinase: BBI08_07705.
- dGDP <=> dGTP. dGTP + Pyruvate <=> dGDP + Phosphoenolpyruvate (R01858, EC 2.7.1.40). Catalysed by pyruvate kinase: BBI08_02255.
- dGDP <=> dGMP. ATP + dGMP <=> ADP + dGDP (R02090, EC 2.7.4.8). Catalysed by guanylate kinase: BBI08_06940.
- dCDP <=> dCMP. ATP + dCMP <=> ADP + dCDP (R01665, EC 2.7.4.25). Catalysed by CMP/dCMP kinase: BBI08_05925.
- 4-Methyl-2-oxopentanoate <=> L-Leucine. L-Leucine + H2O + NAD+ <=> 4-Methyl-2-oxopentanoate + Ammonia + NADH + H+ (R01088, EC 1.4.1.9). Catalysed by leucine dehydrogenase: BBI08_03485.
- Links Enzyme N6-(lipoyl)lysine + 4-Methyl-2-oxopentanoate and [Dihydrolipoyllysine-residue (2-methylpropanoyl)transferase] S-(3-methylbutanoyl)dihydrolipoyllysine. 4-Methyl-2-oxopentanoate + Enzyme N6-(lipoyl)lysine <=> [Dihydrolipoyllysine-residue (2-methylpropanoyl)transferase] S-(3-methylbutanoyl)dihydrolipoyllysine + CO2 (R01702, EC 1.2.4.4). Catalysed by 2-oxoisovalerate dehydrogenase E1 component subunit alpha: BBI08_03500; 2-oxoisovalerate dehydrogenase E1 component subunit beta: BBI08_03505.
- L-Alanine <=> Pyruvate. L-Alanine + NAD+ + H2O <=> Pyruvate + Ammonia + NADH + H+ (R00396, EC 1.4.1.1). Catalysed by alanine dehydrogenase: BBI08_04525.
- L-Alanine <=> D-Alanine (R00401, EC 5.1.1.1). Catalysed by alanine racemase: BBI08_15170.
- 2,3-Dihydroxytoluene <=> 2-Hydroxy-6-keto-2,4-heptadienoate. 2,3-Dihydroxytoluene + Oxygen <=> 2-Hydroxy-6-keto-2,4-heptadienoate (R04089, EC 1.13.11.2). Catalysed by catechol 2,3-dioxygenase: BBI08_14550.
- Formate <=> CO2. Formate + NAD+ <=> H+ + CO2 + NADH (R00519, EC 1.17.1.9). Catalysed by formate dehydrogenase major subunit: BBI08_04590.
- N(omega)-Hydroxyarginine <=> Nitric oxide. 2 N(omega)-Hydroxyarginine + Reduced flavodoxin + 2 Oxygen <=> 2 L-Citrulline + 2 Nitric oxide + Oxidized flavodoxin + 2 H2O (R11713, EC 1.14.14.47). Catalysed by nitric-oxide synthase, bacterial: BBI08_10265.
- 4-Guanidinobutanamide <=> 4-Guanidinobutanoate. 4-Guanidinobutanamide + H2O <=> 4-Guanidinobutanoate + Ammonia (R03180, EC 3.5.1.4). Catalysed by amidase: BBI08_15900.
- D-Arginine <=> 5-Guanidino-2-oxopentanoate. D-Arginine + 2-Oxo acid <=> 5-Guanidino-2-oxopentanoate + D-Amino acid (R02924, EC 2.6.1.21). Catalysed by D-alanine transaminase: BBI08_01960.
- L-Arginine <=> N(omega)-Hydroxyarginine. 2 L-Arginine + 2 Reduced flavodoxin + 2 Oxygen <=> 2 N(omega)-Hydroxyarginine + 2 Oxidized flavodoxin + 2 H2O (R11712, EC 1.14.14.47). Catalysed by nitric-oxide synthase, bacterial: BBI08_10265.
- L-Citrulline <=> L-Arginine. 2 L-Arginine + 3 Reduced flavodoxin + 4 Oxygen <=> 2 L-Citrulline + 2 Nitric oxide + 3 Oxidized flavodoxin + 4 H2O (R11711, EC 1.14.14.47). Catalysed by nitric-oxide synthase, bacterial: BBI08_10265.
- Indole <=> L-Tryptophan. L-Serine + Indole <=> L-Tryptophan + H2O (R00674, EC 4.2.1.20). Catalysed by tryptophan synthase alpha chain: BBI08_14875; tryptophan synthase beta chain: BBI08_14870.
- Pyridoxamine phosphate <=> Pyridoxamine. ATP + Pyridoxamine <=> ADP + Pyridoxamine phosphate (R02493, EC 2.7.1.35). Catalysed by pyridoxine kinase: BBI08_09540.
- D-Gluconic acid <=> 6-Phospho-D-gluconate. ATP + D-Gluconic acid <=> ADP + 6-Phospho-D-gluconate (R01737, EC 2.7.1.12). Catalysed by gluconokinase: BBI08_11785.
- O-Phospho-L-serine <=> L-Cysteine. O-Phospho-L-serine + Hydrogen sulfide <=> L-Cysteine + Orthophosphate (R07274, EC 2.5.1.47). Catalysed by cysteine synthase: BBI08_12855, BBI08_16535.
- Thiamine <=> 5-(2-Hydroxyethyl)-4-methylthiazole + 4-Amino-5-hydroxymethyl-2-methylpyrimidine. Thiamine + H2O <=> 4-Amino-5-hydroxymethyl-2-methylpyrimidine + 5-(2-Hydroxyethyl)-4-methylthiazole + H+ (R02133, EC 3.5.99.2). Catalysed by thiaminase (transcriptional activator TenA): BBI08_10930.
- 4-Amino-5-aminomethyl-2-methylpyrimidine <=> 4-Amino-5-hydroxymethyl-2-methylpyrimidine. 4-Amino-5-aminomethyl-2-methylpyrimidine + H2O <=> 4-Amino-5-hydroxymethyl-2-methylpyrimidine + Ammonia (R09993, EC 3.5.99.2). Catalysed by thiaminase (transcriptional activator TenA): BBI08_10930.
- Thymine <=> Thymidine. Thymidine + Orthophosphate <=> Thymine + 2-Deoxy-D-ribose 1-phosphate (R01570, EC 2.4.2.2). Catalysed by pyrimidine-nucleoside phosphorylase: deoA.
- Thymidine <=> dTMP. ATP + Thymidine <=> ADP + dTMP (R01567, EC 2.7.1.21). Catalysed by thymidine kinase: BBI08_09295.
- dTTP <=> dTMP. dTTP + H2O <=> dTMP + Diphosphate (R11323, EC 3.6.1.-). Catalysed by nucleoside triphosphate pyrophosphatase: BBI08_02700.
- 3-Hydroxypimeloyl-CoA <=> 3-Oxopimeloyl-CoA. 3-Hydroxypimeloyl-CoA + NAD+ <=> 3-Oxopimeloyl-CoA + NADH + H+ (R05305, EC 1.1.1.35). Catalysed by 3-hydroxyacyl-CoA dehydrogenase: BBI08_01225.
- 3-Oxopimeloyl-CoA <=> Glutaryl-CoA. 3-Oxopimeloyl-CoA + CoA <=> Glutaryl-CoA + Acetyl-CoA (R05586, EC 2.3.1.16). Catalysed by acetyl-CoA acyltransferase: BBI08_14830.
- Biotin <=> Biotinyl-5'-AMP. ATP + Biotin <=> Diphosphate + Biotinyl-5'-AMP (R01074, EC 6.3.4.15). Catalysed by BirA family transcriptional regulator, biotin operon repressor / biotin---[acetyl-CoA-carboxylase] ligase: BBI08_05755.
- Biotinyl-5'-AMP <=> Holo-[carboxylase]. Biotinyl-5'-AMP + Apo-[carboxylase] <=> AMP + Holo-[carboxylase] (R05145, EC 6.3.4.15). Catalysed by BirA family transcriptional regulator, biotin operon repressor / biotin---[acetyl-CoA-carboxylase] ligase: BBI08_05755.
- HCO3- <=> CO2. HCO3- + H+ <=> CO2 + H2O (R10092, EC 4.2.1.1). Catalysed by carbonic anhydrase: BBI08_00265; carbonic anhydrase: BBI08_01725.
- Maltose <=> D-Glucose. Maltose + H2O <=> 2 D-Glucose (R00028, EC 3.2.1.20). Catalysed by alpha-glucosidase: BBI08_15665, BBI08_16335, BBI08_16645.
- Tetrahydrobiopterin <=> 7,8-Dihydrobiopterin. Tetrahydrobiopterin + NADP+ <=> 7,8-Dihydrobiopterin + NADPH + H+ (R11765, EC 1.5.1.3). Catalysed by dihydrofolate reductase: BBI08_04920.
- Naringenin <=> Naringenin 7-O-beta-D-glucoside. Naringenin 7-O-beta-D-glucoside + H2O <=> Naringenin + beta-D-Glucose (R13081, EC 3.2.1.21). Catalysed by beta-glucosidase: BBI08_12275.
- N-Acetylneuraminate <=> N-Acetyl-D-mannosamine. N-Acetylneuraminate <=> N-Acetyl-D-mannosamine + Pyruvate (R01811, EC 4.1.3.3). Catalysed by N-acetylneuraminate lyase: BBI08_11340.
- (S)-4-Hydroxymandelonitrile <=> Dhurrin. Dhurrin + H2O <=> (S)-4-Hydroxymandelonitrile + beta-D-Glucose (R10035, EC 3.2.1.21). Catalysed by beta-glucosidase: BBI08_12275.
- Reduced FMN <=> FMN. Reduced FMN + NADP+ <=> FMN + NADPH + H+ (R05706, EC 1.5.1.38). Catalysed by FMN reductase: BBI08_09640; FMN reductase (NADPH): BBI08_14660.
- Formaldehyde <=> Formate. Formaldehyde + NAD+ + H2O <=> Formate + NADH + H+ (R00604, EC 1.2.1.46). Catalysed by glutathione-independent formaldehyde dehydrogenase: BBI08_12325.
- Formaldehyde <=> S-(Hydroxymethyl)glutathione. Glutathione + Formaldehyde <=> S-(Hydroxymethyl)glutathione (R06982, EC 4.4.1.22). Catalysed by S-(hydroxymethyl)glutathione synthase: BBI08_11300.
- S-(Hydroxymethyl)glutathione <=> S-Formylglutathione. S-(Hydroxymethyl)glutathione + NAD+ <=> S-Formylglutathione + NADH + H+ (R06983, EC 1.1.1.284). Catalysed by S-(hydroxymethyl)glutathione dehydrogenase / alcohol dehydrogenase: BBI08_05200, BBI08_11295.
- S-Formylglutathione <=> Formate. S-Formylglutathione + H2O <=> Formate + Glutathione (R00527, EC 3.1.2.12). Catalysed by S-formylglutathione hydrolase: BBI08_05195.
- Molybdoenzyme molybdenum cofactor <=> Guanylyl molybdenum cofactor. Molybdoenzyme molybdenum cofactor + GTP <=> Guanylyl molybdenum cofactor + Diphosphate (R11581, EC 2.7.7.77). Catalysed by molybdenum cofactor guanylyltransferase: BBI08_04550.
- 5-Oxoproline <=> L-Glutamate. ATP + 5-Oxoproline + 2 H2O <=> ADP + Orthophosphate + L-Glutamate (R00251, EC 3.5.2.9). Catalysed by 5-oxoprolinase (ATP-hydrolysing) subunit A: BBI08_13770.
- Propanoate <=> Propanoyl-CoA. ATP + Propanoate + CoA <=> AMP + Diphosphate + Propanoyl-CoA (R00925, EC 6.2.1.1). Catalysed by acetyl-CoA synthetase: BBI08_02070, BBI08_02130, BBI08_09830.
- D-Tagatose 6-phosphate <=> D-Tagatose 1,6-bisphosphate. D-Tagatose 6-phosphate + ATP <=> D-Tagatose 1,6-bisphosphate + ADP (R03236, EC 2.7.1.11). Catalysed by 6-phosphofructokinase 1: BBI08_02250.
- D-Tagatose 6-phosphate <=> D-Tagatose 1,6-bisphosphate. CTP + D-Tagatose 6-phosphate <=> CDP + D-Tagatose 1,6-bisphosphate (R03237, EC 2.7.1.11). Catalysed by 6-phosphofructokinase 1: BBI08_02250.
- D-Tagatose 6-phosphate <=> D-Tagatose 1,6-bisphosphate. UTP + D-Tagatose 6-phosphate <=> UDP + D-Tagatose 1,6-bisphosphate (R03238, EC 2.7.1.11). Catalysed by 6-phosphofructokinase 1: BBI08_02250.
- D-Tagatose 6-phosphate <=> D-Tagatose 1,6-bisphosphate. ITP + D-Tagatose 6-phosphate <=> IDP + D-Tagatose 1,6-bisphosphate (R03239, EC 2.7.1.11). Catalysed by 6-phosphofructokinase 1: BBI08_02250.
- myo-Inositol 4-phosphate <=> myo-Inositol. myo-Inositol 4-phosphate + H2O <=> myo-Inositol + Orthophosphate (R01186, EC 3.1.3.25). Catalysed by myo-inositol-1(or 4)-monophosphatase: BBI08_07330.
- 4-Aminobutyraldehyde <=> 4-Aminobutanoate. 4-Aminobutyraldehyde + NADP+ + H2O <=> 4-Aminobutanoate + NADPH + H+ (R01986, EC 1.2.1.3). Catalysed by aldehyde dehydrogenase (NAD+): BBI08_07615, BBI08_16745.
- 4-Aminobutyraldehyde <=> 4-Aminobutanoate. 4-Aminobutyraldehyde + NAD+ + H2O <=> 4-Aminobutanoate + NADH + H+ (R02549, EC 1.2.1.3). Catalysed by aldehyde dehydrogenase (NAD+): BBI08_07615, BBI08_16745.
- Putrescine <=> N-Acetylputrescine. Acetyl-CoA + Putrescine <=> CoA + N-Acetylputrescine (R01154, EC 2.3.1.57). Catalysed by diamine N-acetyltransferase: BBI08_05510, BBI08_05600.
- 5-Hydroxy-N-formylkynurenine <=> 5-Hydroxykynurenine. 5-Hydroxy-N-formylkynurenine + H2O <=> 5-Hydroxykynurenine + Formate (R04911, EC 3.5.1.9). Catalysed by arylformamidase: BBI08_00705.
- 3,4-Dihydroxymandelaldehyde <=> 3,4-Dihydroxyphenylethyleneglycol. 3,4-Dihydroxyphenylethyleneglycol + NAD+ <=> 3,4-Dihydroxymandelaldehyde + NADH + H+ (R04880, EC 1.1.1.1). Catalysed by S-(hydroxymethyl)glutathione dehydrogenase / alcohol dehydrogenase: BBI08_05200, BBI08_11295.
- Creatinine <=> Creatine. Creatinine + H2O <=> Creatine (R01884, EC 3.5.2.10). Catalysed by creatinine amidohydrolase: BBI08_05565.
- L-Glutamate 5-semialdehyde <=> L-Glutamate. L-Glutamate 5-semialdehyde + NAD+ + H2O <=> L-Glutamate + NADH + H+ (R00245, EC 1.2.1.88). Catalysed by 1-pyrroline-5-carboxylate dehydrogenase: BBI08_01495.
- 3'-Phosphoadenylyl sulfate <=> Adenylyl sulfate. 3'-Phosphoadenylyl sulfate + H2O <=> Adenylyl sulfate + Orthophosphate (R00508, EC 3.1.3.7). Catalysed by bifunctional oligoribonuclease and PAP phosphatase NrnA: BBI08_02225.
- sn-Glycerol 3-phosphate <=> Glycerone phosphate. sn-Glycerol 3-phosphate + NAD+ <=> Glycerone phosphate + NADH + H+ (R00842, EC 1.1.1.94). Catalysed by glycerol-3-phosphate dehydrogenase (NAD(P)+): BBI08_05900.
- sn-Glycerol 3-phosphate <=> Glycerone phosphate. sn-Glycerol 3-phosphate + NADP+ <=> Glycerone phosphate + NADPH + H+ (R00844, EC 1.1.1.94). Catalysed by glycerol-3-phosphate dehydrogenase (NAD(P)+): BBI08_05900.
